blankName (kaist-sbml/BtaSBML2964): Cysteine and methionine metabolism
Organism: Homo sapiens
47 reactions and 54 genes.

- H2O + SAH -> adenosine + homocysteine in the cytosol. S-Adenosyl-L-homocysteine hydrolase (EC 3.3.1.1), encoded by AHCY or AHCYL2 or AHCYL1. PMID 8093102.
- homocysteine + serine -> H2O + L-cystathionine in the cytosol. L-serine hydro-lyase (adding homocysteine (EC 4.2.1.22), encoded by CBS. PMID 681363.
- H2O + L-cystathionine -> 2-oxobutyrate + cysteine + H+ + NH3 in the cytosol. L-cystathionine cysteine-lyase (deaminating (EC 4.4.1.1), encoded by CTH. PMID 10212249, 629532.
- AKG + cysteine <-> glutamate + mercaptopyruvate in the cytosol. L-Cysteine:2-oxoglutarate aminotransferase (EC 2.6.1.1, 2.6.1.3), encoded by GOT1 or GOT2. PMID 7426616, 7719646.
- 4-methylthio-2-oxobutanoic acid + glutamate -> AKG + methionine in the cytosol. MAR05391 (EC 2.6.1.5), encoded by TAT.
- 3-sulfopyruvate + glutamate <-> AKG + L-cysteate in the cytosol. L-cysteate:2-oxoglutarate aminotransferase (EC 2.6.1.1, 2.6.1.3), encoded by GOT1 or GOT2.
- ATP + H2O + methionine -> Pi + PPi + SAM in the cytosol. ATP:L-methionine S-adenosyltransferase (EC 2.5.1.6), encoded by MAT2B or MAT1A or MAT2A. PMID 7213623.
- H2O + N-acetylmethionine <-> acetate + methionine in the cytosol. MAR03919 (EC 3.5.1.14), encoded by ABHD14A-ACY1 or ACY1. PMID 9518469.
- H2O + methionine + O2 -> 4-methylthio-2-oxobutanoic acid + H+ + H2O2 + NH3 in the cytosol. L-Methionine:oxygen oxidoreductase (deaminating) (EC 1.4.3.2), encoded by IL4I1.
- methionine + pyruvate <-> alanine + 4-Methyl-Thio-Oxo-Butyrate in the cytosol. Methionine Transaminase (EC 3.1.1.3), no gene assigned. PMID 1770796, 3689352, 7848263, 619045.
- H+ + 4-Methyl-Thio-Oxo-Butyrate -> CO2 + 3-Methyl-Thio-Propionate in the cytosol. Methionine Decarboxylase (EC 3.1.1.3), no gene assigned. PMID 100496, 619045.
- H+ + mercaptopyruvate + sulfite -> H2S2O3 + pyruvate in the cytosol. 3-mercaptopyruvate:sulfide sulfurtransferase (EC 2.8.1.2), encoded by MPST or TST. PMID 1953758, 851908.
- cysteine + H2O <-> H+ + H2S + NH4+ + pyruvate in the cytosol. L-Cysteine L-Homocysteine-Lyase (Deaminating) (EC 4.4.1.1), encoded by CTH. PMID 10212249, 629532.
- H+ + H2S + serine -> cysteine + H2O in the cytosol. L-serine hydro-lyase (adding hydrogen sulfide, L-cysteine-forming) (EC 4.2.1.22), encoded by CBS. PMID 681363.
- cystine + H+ + NADPH <-> 2 cysteine + NADP+ in the cytosol. MAR03995 (EC 1.8.1.9), encoded by ATG9B or TXNRD2 or TXNRD3 or TXNRD1. PMID 18042542.
- cystine + H+ + NADH <-> 2 cysteine + NAD+ in the cytosol. L-cysteine:NAD+ oxidoreductase (EC 1.8.1.6), no gene assigned.
- cysteine + H2O -> 2 H+ + H2S + NH3 + pyruvate in the cytosol. L-cysteine hydrogen-sulfide-lyase (deaminating (EC 4.4.1.1, 4.4.1.8), encoded by CTH. PMID 10212249, 629532.
- cystine + 2 GSH <-> 2 cysteine + GSSG in the cytosol. MAR08682, no gene assigned.
- 3-mercaptolactate + cysteine + NAD+ -> 3-mercaptolactate-cysteine-disulfide + H+ + NADH in the cytosol. MAR08685, no gene assigned.
- cysteine + H+ + sulfite <-> S-Sulfo-L-Cysteine in the cytosol. Formation of Sulfocysteine, no gene assigned. PMID 2621485.
- 2 GSH + L-Homocystine <-> GSSG + 2 homocysteine in the cytosol. Formation of Homocystine, no gene assigned. PMID 6808450, 24302617.
- 5-methyl-THF + homocysteine -> H+ + methionine + THF in the cytosol. 5-methyltetrahydrofolate:L-homocysteine S-methyltransferase (EC 2.1.1.13), encoded by MTR. PMID 7961628, 9013615.
- H2O + homocysteine-thiolactone <-> H+ + homocysteine in the cytosol. MAR03920 (EC 3.1.1.2), encoded by PON1 or PON3 or PON2. PMID 12234471, 11226414.
- mercaptopyruvate + sulfite -> pyruvate + thiosulfate in the cytosol. 3-mercaptopyruvate:sulfide sulfurtransferase (EC 2.8.1.2), encoded by MPST or TST.
- hydrogen-cyanide + mercaptopyruvate -> H+ + pyruvate + thiocyanate in the cytosol. MAR06518 (EC 2.8.1.2), encoded by MPST or TST.
- H+ + H2O2 + thiocyanate <-> H2O + hypothiocyanite in the cytosol. MAR06523 (EC 1.11.1.7, 1.2.4.4, 1.8.1.4), encoded by BCKDHB or DLD or PRDX6 or EPX or PXDN or TMEM91 or PXDNL or LPO or BCKDHA or ENSG00000255730.
- 3-mercaptolactate + NAD+ <-> H+ + mercaptopyruvate + NADH in the cytosol. 3-Mercaptolactate:NAD+ oxidoreductase (EC 1.1.1.27), encoded by LDHB or UEVLD or LDHC or LDHAL6A or LDHAL6B.
- CoA + H+ + N-acetyl-L-cystathionine <-> acetyl-CoA + L-cystathionine in the mitochondria. MAR03922 (EC 2.3.1.1), encoded by NAGS. PMID 7126172.
- CoA + H+ + N-acetylmethionine <-> acetyl-CoA + methionine in the mitochondria. MAR05418 (EC 2.3.1.1), encoded by NAGS. PMID 12594532, 12459178.
- CoA + H+ + N-acetyl-L-cysteine <-> acetyl-CoA + cysteine in the mitochondria. MAR05419 (EC 2.3.1.1), encoded by NAGS. PMID 8898873, 7126172.
- AKG + cysteine <-> glutamate + mercaptopyruvate in the mitochondria. L-Cysteine:2-oxoglutarate aminotransferase (EC 2.6.1.1), encoded by GOT2.
- 3-sulfopyruvate + glutamate <-> AKG + L-cysteate in the mitochondria. L-cysteate:2-oxoglutarate aminotransferase (EC 2.6.1.1, 2.6.1.3), encoded by GOT2.
- DNA + SAM -> DNA-5-methylcytosine + H+ + SAH in the cytosol. S-Adenosyl-L-methionine:DNA (cytosine-5-)-methyltransferase (EC 2.1.1.37), encoded by (DNMT3B and DNMT1) or TRDMT1 or DNMT3A or DNMT3L.
- PAPS + thioredoxin -> 2 H+ + oxidized thioredoxin + PAP + sulfite in the cytosol. adenosine 3',5'-bisphosphate,sulfite:oxidized-thioredoxin oxidoreductase (3'-phosphoadenosine-5'-phosphosulfate -forming), encoded by SULT1A3.
- methylthioribose-1p -> S-methyl-5-thio-D-ribulose-1-phosphate in the cytosol. 5-methylthio-5-deoxy-D-ribose-1-phosphate ketol-isomerase (EC 5.3.1.23), encoded by MRI1.
- S-methyl-5-thio-D-ribulose-1-phosphate -> 2,3-diketo-5-methylthiopentyl-1-phosphate + H2O in the cytosol. S-methyl-5-thio-D-ribulose-1-phosphate hydro-lyase (EC 4.2.1.109), encoded by APIP.
- 2,3-diketo-5-methylthiopentyl-1-phosphate + H2O -> 1,2-dihydroxy-5-(methylthio)pent-1-en-3-one + Pi in the cytosol. Acireductone Synthase (EC 3.1.3.77), encoded by ENOPH1. PMID 21749716.
- 1,2-dihydroxy-5-(methylthio)pent-1-en-3-one + O2 -> 3-(methylthio)propionic acid + CO + formate + 2 H+ in the cytosol. 1,2-dihydroxy-5-(methylthio)pent-1-en-3-one:oxygen oxidoreductase (formate- and CO-forming) (EC 1.13.11.53), encoded by ADI1.
- 1,2-dihydroxy-5-(methylthio)pent-1-en-3-one + O2 -> 4-methylthio-2-oxobutanoic acid + formate + 2 H+ in the cytosol. Acireductone Dixoygenase 1 (EC 1.13.11.54), encoded by ADI1. PMID 21749716.
- hydrogen-cyanide + thiosulfate <-> H+ + sulfite + thiocyanate in the mitochondria. thiosulfate:cyanide sulfurtranserase (EC 2.8.1.1), encoded by MPST or TST. PMID 1953758, 9070219.
- H2O + O2 + sulfite -> H2O2 + sulfate in the mitochondria. Sulfite:oxygen oxidoreductase (EC 1.8.3.1), encoded by SUOX. PMID 12763039, 16475804, 17459792.
- dehydroalanine + NADPH + PAPS -> L-cysteate + NADP+ + PAP in the cytosol. MAR08062, encoded by SULT1A3.
- (S)-3-sulfolactate + NAD+ <-> 3-sulfopyruvate + H+ + NADH in the cytosol. (R)-2-hydroxyacid:NAD+ oxidoreductase (EC 1.1.1.37), encoded by MDH1 or MDH1B.
- (S)-3-sulfolactate + NAD+ <-> 3-sulfopyruvate + H+ + NADH in the mitochondria. (R)-2-hydroxyacid:NAD+ oxidoreductase (EC 1.1.1.37), encoded by MDH2.
- DNA + SAM -> DNA-5-methylcytosine + H+ + SAH in the nucleus. S-adenosyl-L-methionine:DNA (cytosine-5-)-methyltransferase (EC 2.1.1.37), encoded by (DNMT3B and DNMT1) or TRDMT1 or DNMT3A or DNMT3L.
- cystine + H2O -> H+ + NH3 + pyruvate + thiocysteine in the cytosol. L-cystine thiocysteine-lyase (deaminating, encoded by CTH.
- O2 + 2 hypotaurine -> 2 taurine in the extracellular. Hypotaurine Oxidase, Extracellular, no gene assigned.